One subsystem of blankName (QuantitativeBiology/ai-hackathon-humangem), a genome-scale metabolic model of Homo sapiens: 4157 reactions and 563 genes (part 9 of 19).

1460. MAR05452
   Na+ [cytosol] + taurine [cytosol] <-> Na+ [peroxisome] + taurine [peroxisome]
   Genes: SLC6A6

1461. Secretion of Taurine
   taurine [cytosol] -> taurine [extracellular]
   Evidence: PMID 14992263

1462. MAR05451
   2 Na+ [extracellular] + taurine [extracellular] -> 2 Na+ [cytosol] + taurine [cytosol]
   Genes: SLC6A6

1463. Transport of Taurine by Pat1
   H+ [extracellular] + taurine [extracellular] -> H+ [cytosol] + taurine [cytosol]
   Genes: SLC36A1
   Evidence: PMID 19074966, 18195088, 18400692, 15345686, 17123464, 11416204

1464. Transport of Guanidinoacetic Acid
   chloride [extracellular] + 2 Na+ [extracellular] + guanidinoacetate [extracellular] -> chloride [cytosol] + guanidinoacetate [cytosol] + 2 Na+ [cytosol]

1465. Transport of Guanidinoacetic Acid
   guanidinoacetate [extracellular] <-> guanidinoacetate [cytosol]

1466. Transport of L-Cysteate, Diffusion
   L-cysteate [cytosol] -> L-cysteate [mitochondria]

1467. Facilitated Diffusion
   L-carnitine [cytosol] + linoleic-carnitine [peroxisome] -> L-carnitine [peroxisome] + linoleic-carnitine [cytosol]
   Evidence: PMID 14598172, 1735445, 18406340, 1988962, 2351134, 2355017, 6361812, 7892212, 8132483

1468. Transport of Linoleyl Carnitine, Sodium Symport, EC 3.1.1.4
   linoleic-carnitine [cytosol] + Na+ [cytosol] <-> Na+ [extracellular] + linoleic-carnitine [extracellular]

1469. Transport of Linoleyl Carnitine, Diffusion
   linoleic-carnitine [cytosol] <-> linoleic-carnitine [extracellular]

1470. Facilitated Diffusion
   L-carnitine [cytosol] + arachidonyl-carnitine [peroxisome] -> arachidonyl-carnitine [cytosol] + L-carnitine [peroxisome]
   Evidence: PMID 14598172, 1735445, 18406340, 1988962, 2351134, 2355017, 6361812, 7892212, 8132483

1471. Utilized Transport
   L-carnitine [endoplasmic reticulum] + oleate [cytosol] <-> L-carnitine [cytosol] + oleate [endoplasmic reticulum]
   Evidence: PMID 17466261

1472. Utilized Transport
   L-carnitine [endoplasmic reticulum] + stearidonic acid [cytosol] <-> L-carnitine [cytosol] + stearidonic acid [endoplasmic reticulum]
   Evidence: PMID 17466261

1473. Utilized Transport
   L-carnitine [endoplasmic reticulum] + linoleate [cytosol] <-> L-carnitine [cytosol] + linoleate [endoplasmic reticulum]
   Evidence: PMID 17466261

1474. Utilized Transport
   gamma-linolenate [endoplasmic reticulum] + L-carnitine [cytosol] -> gamma-linolenate [cytosol] + L-carnitine [endoplasmic reticulum]
   Evidence: PMID 17466261

1475. MAR00403
   ATP [cytosol] + gamma-linolenate [cytosol] + H2O [cytosol] -> ADP [cytosol] + gamma-linolenate [extracellular] + H+ [cytosol] + Pi [cytosol]
   Genes: ABCA1
   Evidence: PMID 16858612

1476. MAR00400
   gamma-linolenate [extracellular] -> gamma-linolenate [cytosol]
   Genes: SLC27A6 or FABP3 or SLC27A1 or CD36 or SLC27A3 or FABP2 or FABP1 or FABP7 or FABP5 or SLC27A4 or FABP6 or FABP4 or FABP12 or FABP9
   Evidence: PMID 12883891, 12856180, 11023036, 1554704, 18021224, 4553030, 793184, 8725559, 8781017, 12739169

1477. Utilized Transport
   L-carnitine [endoplasmic reticulum] + palmitolate [cytosol] <-> L-carnitine [cytosol] + palmitolate [endoplasmic reticulum]
   Evidence: PMID 17466261

1478. Utilized Transport
   L-carnitine [cytosol] + linolenate [endoplasmic reticulum] -> L-carnitine [endoplasmic reticulum] + linolenate [cytosol]
   Evidence: PMID 17466261

1479. MAR00351
   ATP [cytosol] + H2O [cytosol] + linolenate [cytosol] -> ADP [cytosol] + H+ [cytosol] + linolenate [extracellular] + Pi [cytosol]
   Genes: ABCA1
   Evidence: PMID 16858612

1480. MAR00348
   linolenate [extracellular] -> linolenate [cytosol]
   Genes: SLC27A6 or FABP3 or SLC27A1 or CD36 or SLC27A3 or FABP2 or FABP1 or FABP7 or FABP5 or SLC27A4 or FABP6 or FABP4 or FABP12 or FABP9
   Evidence: PMID 12883891, 12856180, 11023036, 1554704, 18021224, 4553030, 793184, 8725559, 8781017, 12739169

1481. Utilized Transport
   dihomo-gamma-linolenate [endoplasmic reticulum] + L-carnitine [cytosol] -> dihomo-gamma-linolenate [cytosol] + L-carnitine [endoplasmic reticulum]
   Evidence: PMID 17466261

1482. MAR00407
   ATP [cytosol] + dihomo-gamma-linolenate [cytosol] + H2O [cytosol] -> ADP [cytosol] + dihomo-gamma-linolenate [extracellular] + H+ [cytosol] + Pi [cytosol]
   Genes: ABCA1
   Evidence: PMID 16858612, 24653705, 9831619, 5555776, 23104810

1483. MAR00404
   dihomo-gamma-linolenate [extracellular] -> dihomo-gamma-linolenate [cytosol]
   Genes: SLC27A6 or FABP3 or SLC27A1 or CD36 or SLC27A3 or FABP2 or FABP1 or FABP7 or FABP5 or SLC27A4 or FABP6 or FABP4 or FABP12 or FABP9
   Evidence: PMID 12856180, 12883891, 11023036, 1554704, 18021224, 4553030, 793184, 8725559, 8781017, 12739169

1484. Transport of Hexadecenoate (N-C16:1) via Carnitine Antiport, EC 2.7.8.27
   L-carnitine [extracellular] + palmitolate [cytosol] <-> L-carnitine [cytosol] + palmitolate [extracellular]
   Evidence: PMID 22041191

1485. MAR00225
   palmitolate [extracellular] -> palmitolate [cytosol]
   Genes: SLC27A6 or FABP3 or SLC27A1 or CD36 or SLC27A3 or FABP2 or FABP1 or FABP7 or FABP5 or SLC27A4 or FABP6 or FABP4 or FABP12 or FABP9
   Evidence: PMID 12856180, 12883891, 11023036, 1554704, 18021224, 4553030, 793184, 8725559, 8781017, 12739169

1486. MAR00231
   ATP [cytosol] + H2O [cytosol] + palmitolate [cytosol] -> ADP [cytosol] + H+ [cytosol] + palmitolate [extracellular] + Pi [cytosol]
   Genes: ABCA1
   Evidence: PMID 16858612

1487. Transport of Octadecenoyl Coeznyme A into the Enterocytes
   2 oleate [cytosol] <-> 2 oleate [endoplasmic reticulum]
   Genes: FABP1
   Evidence: PMID 9555061, 18511927, 9054409, 9082452, 19019918
   Note: https://doi.org/doi:10.7282/T3VX0GPX

1488. Palmitate Er Export
   palmitate [endoplasmic reticulum] -> palmitate [cytosol]

1489. MAR00224
   ATP [cytosol] + H2O [cytosol] + palmitate [cytosol] -> ADP [cytosol] + H+ [cytosol] + palmitate [extracellular] + Pi [cytosol]
   Genes: ABCA1
   Evidence: PMID 16858612

1490. MAR00216
   palmitate [extracellular] -> palmitate [cytosol]
   Genes: SLC27A6 or FABP3 or SLC27A1 or CD36 or SLC27A3 or FABP2 or FABP1 or FABP7 or FABP5 or SLC27A4 or FABP6 or FABP4 or FABP12 or FABP9
   Evidence: PMID 12883891, 12856180, 11023036, 1554704, 18021224, 4553030, 793184, 8725559, 8781017, 12739169

1491. ATP-Binding Cassette (ABC) Tcdb:3.A.1.203.3
   ATP [cytosol] + H2O [cytosol] + palmitate [cytosol] -> ADP [cytosol] + H+ [cytosol] + palmitate [peroxisome] + Pi [cytosol]
   Genes: ABCD1
   Evidence: PMID 18619829

1492. MAR09678
   palmitate [peroxisome] -> palmitate [cytosol]

1493. MAR08939, EC 6.2.1.-
   Na+ [extracellular] + palmitate [extracellular] -> Na+ [cytosol] + palmitate [cytosol]
   Genes: SLC27A6 or SLC27A1 or SLC27A3 or SLC27A4

1494. Transport of Hexadecanoate
   ATP [cytosol] + CoA [cytosol] + palmitate [extracellular] -> AMP [cytosol] + palmitoyl-CoA [cytosol] + PPi [cytosol]
   Genes: SLC27A4
   Evidence: PMID 10518211, 20086080, 12856180, 26635907

1495. MAR03011
   ATP [cytosol] + H2O [cytosol] + palmitoyl-CoA [cytosol] -> ADP [cytosol] + H+ [cytosol] + palmitoyl-CoA [peroxisome] + Pi [cytosol]
   Genes: IDH3G or PDZD4 or ABCD1 or SLC6A8 or PNCK or SRPK3 or BCAP31
   Evidence: PMID 18619829

1496. Fatty Acid Intracellular Transport
   palmitoyl-CoA [cytosol] <-> palmitoyl-CoA [peroxisome]

1497. Transport of Palmitoyl Coenzyme A
   2 palmitoyl-CoA [cytosol] <-> 2 palmitoyl-CoA [endoplasmic reticulum]
   Genes: FABP1
   Evidence: PMID 9555061, 18511927, 9054409, 9082452, 19019918
   Note: https://doi.org/doi:10.7282/T3VX0GPX

1498. ATP-Binding Cassette (ABC) Tcdb:3.A.1.203.3
   arachidonate [cytosol] + ATP [cytosol] + H2O [cytosol] -> ADP [cytosol] + arachidonate [peroxisome] + H+ [cytosol] + Pi [cytosol]
   Genes: ABCD1
   Evidence: PMID 18619829

1499. MAR08943, EC 6.2.1.-
   arachidonate [extracellular] + Na+ [extracellular] -> arachidonate [cytosol] + Na+ [cytosol]
   Genes: SLC27A6 or SLC27A1 or SLC27A3 or SLC27A4

1500. Arachidonate (N-C18:1) Transport by FATP
   arachidonate [extracellular] + ATP [cytosol] + CoA [cytosol] -> AMP [cytosol] + arachidonyl-CoA [cytosol] + PPi [cytosol]
   Genes: SLC27A1 or SLC27A4

1501. MAR03014
   arachidonyl-CoA [cytosol] + ATP [cytosol] + H2O [cytosol] -> ADP [cytosol] + arachidonyl-CoA [peroxisome] + H+ [cytosol] + Pi [cytosol]
   Genes: IDH3G or PDZD4 or ABCD1 or SLC6A8 or PNCK or SRPK3 or BCAP31
   Evidence: PMID 18619829

1502. Fatty Acid Intracellular Transport, EC 2.3.1.21
   arachidonyl-CoA [cytosol] <-> arachidonyl-CoA [peroxisome]

1503. MAR08660
   cholate [extracellular] + 2 Na+ [extracellular] -> cholate [cytosol] + 2 Na+ [cytosol]
   Genes: SLC10A1 or SLC10A2

1504. MAR01679
   5beta-cholestane-3alpha,7alpha-diol [cytosol] <-> 5beta-cholestane-3alpha,7alpha-diol [mitochondria]
   Evidence: PMID 12543708

1505. MAR01694, EC 2.3.1.176, 2.3.1.16
   3alpha,7alpha-dihydroxy-5beta-cholestanate [cytosol] <-> 3alpha,7alpha-dihydroxy-5beta-cholestanate [mitochondria]
   Genes: ACAA1 or HADHB or MYO5B or ACAA2
   Evidence: PMID 12543708

1506. Lipid, Flip-Flop Intracellular Transport, EC 4.1.1.34
   3alpha,7alpha-dihydroxy-5beta-cholestanate [mitochondria] <-> 3alpha,7alpha-dihydroxy-5beta-cholestanate [peroxisome]
   Evidence: PMID 12840657

1507. MAR01695
   3alpha,7alpha-dihydroxy-5beta-cholestanate [cytosol] <-> 3alpha,7alpha-dihydroxy-5beta-cholestanate [endoplasmic reticulum]
   Evidence: PMID 12543708

1508. MAR01696
   3alpha,7alpha-dihydroxy-5beta-cholestanate [cytosol] + ATP [cytosol] + H2O [cytosol] -> 3alpha,7alpha-dihydroxy-5beta-cholestanate [peroxisome] + ADP [cytosol] + H+ [cytosol] + Pi [cytosol]
   Genes: ABCD3
   Evidence: PMID 17173541

1509. MAR01701
   25(R)DHCA-CoA [cytosol] <-> 25(R)DHCA-CoA [peroxisome]
   Evidence: PMID 12543708

1510. MAR01702
   25(R)DHCA-CoA [endoplasmic reticulum] + 2 ATP [endoplasmic reticulum] + 2 H2O [endoplasmic reticulum] -> 25(R)DHCA-CoA [peroxisome] + 2 ADP [endoplasmic reticulum] + 2 H+ [endoplasmic reticulum] + 2 Pi [endoplasmic reticulum]
   Evidence: PMID 12543708, 17034878

1511. MAR01717
   chenodeoxycholoyl-CoA [cytosol] <-> chenodeoxycholoyl-CoA [peroxisome]
   Evidence: PMID 10884298, 6469982

1512. MAR01725
   chenodeoxycholoyl-CoA [cytosol] <-> chenodeoxycholoyl-CoA [endoplasmic reticulum]
   Evidence: PMID 10884298, 6469982

1513. MAR01744
   5beta-cholestan-3alpha,7alpha,12alpha,24(S)-tetrol [cytosol] -> 5beta-cholestan-3alpha,7alpha,12alpha,24(S)-tetrol [mitochondria]
   Evidence: PMID 12543708

1514. MAR01745
   5beta-cholestan-3alpha,7alpha,24(S)-triol [cytosol] -> 5beta-cholestan-3alpha,7alpha,24(S)-triol [mitochondria]
   Evidence: PMID 12543708

1515. MAR01752
   tetraHCA [mitochondria] -> tetraHCA [cytosol]
   Evidence: PMID 12543708

1516. MAR01753
   3,7,24THCA [mitochondria] -> 3,7,24THCA [cytosol]
   Evidence: PMID 12543708

1517. MAR01758
   25(R)TetraHCA-CoA [cytosol] -> 25(R)TetraHCA-CoA [peroxisome]
   Evidence: PMID 12543708

1518. MAR01759
   3,7,24THCA-CoA [cytosol] -> 3,7,24THCA-CoA [peroxisome]
   Evidence: PMID 12543708

1519. MAR01764
   27-hydroxycholesterol [cytosol] <-> 27-hydroxycholesterol [mitochondria]

1520. MAR01772
   5beta-cholestane-3alpha,7alpha,12alpha,26-tetrol [cytosol] <-> 5beta-cholestane-3alpha,7alpha,12alpha,26-tetrol [mitochondria]
   Evidence: PMID 12543708

1521. MAR01774
   5beta-cholestane-3alpha,7alpha,26-triol [cytosol] -> 5beta-cholestane-3alpha,7alpha,26-triol [mitochondria]
   Evidence: PMID 12543708

1522. MAR01854
   chenodiol [cytosol] <-> chenodiol [endoplasmic reticulum]
   Evidence: PMID 15975683

1523. MAR01857
   2 ATP [peroxisome] + 2 H2O [peroxisome] + taurocholate [peroxisome] -> 2 ADP [peroxisome] + 2 H+ [peroxisome] + 2 Pi [peroxisome] + taurocholate [extracellular]
   Evidence: PMID 12663868, 14716480, 15209530, 15297262, 1599411, 17416343, 9068608

1524. MAR01855
   Na+ [extracellular] + taurocholate [extracellular] -> Na+ [cytosol] + taurocholate [cytosol]
   Genes: SLC10A1
   Evidence: PMID 6469982

1525. Bile Acid Transport by ABCa8
   ATP [cytosol] + H2O [cytosol] + taurocholate [extracellular] -> ADP [cytosol] + H+ [cytosol] + Pi [cytosol] + taurocholate [cytosol]
   Genes: ABCA8

1526. MAR01861
   2 ATP [peroxisome] + 2 H2O [peroxisome] + taurochenodeoxycholate [peroxisome] -> 2 ADP [peroxisome] + 2 H+ [peroxisome] + 2 Pi [peroxisome] + taurochenodeoxycholate [extracellular]
   Evidence: PMID 15297262, 17416343

1527. Bile Acid Intracellular Transport, EC 4.2.1.17
   taurochenodeoxycholate [extracellular] <-> taurochenodeoxycholate [cytosol]

1528. Bile Acid Intracellular Transport
   taurochenodeoxycholate [peroxisome] <-> taurochenodeoxycholate [cytosol]

1529. NADPH:NAD+ oxidoreductase, EC 1.6.1.1, 1.6.1.2
   NADH [mitochondria] + NADP+ [mitochondria] + H+ [inner mitochondria] -> H+ [mitochondria] + NAD+ [mitochondria] + NADPH [mitochondria]
   Genes: NNT
   Evidence: PMID 10216162, 12223207

1530. MAR09585
   H+ [cytosol] + quinidine [extracellular] -> H+ [extracellular] + quinidine [cytosol]
   Genes: SLC67A1

1531. MAR09586
   Mg2+ [extracellular] -> Mg2+ [cytosol]
   Genes: SLC41A1 or SLC41A2

1532. MAR09587
   Cu2+ [extracellular] -> Cu2+ [cytosol]
   Genes: SLC31A1

1533. MAR00004
   1-acylglycerol-chylomicron pool [extracellular] -> 1-acylglycerol-chylomicron pool [cytosol]

1534. MAR00015
   NEFA blood pool in -> 0.0048 (10Z)-heptadecenoic acid + 0.0016 (11Z,14Z)-eicosadienoic acid + 0.0016 (11Z,14Z,17Z)-eicosatrienoic acid + 0.0001 (13Z)-eicosenoic acid + 0.0001 (13Z)-octadecenoic acid + 0.0001 (13Z,16Z)-docosadienoic acid + 0.0001 (4Z,7Z,10Z,13Z,16Z)-DPA + 0.0001 (6Z,9Z)-octadecadienoic acid + 0.0001 (6Z,9Z,12Z,15Z,18Z)-TPA + 0.0001 (6Z,9Z,12Z,15Z,18Z,21Z)-THA + 0.0001 (7Z)-octadecenoic acid + 0.0001 (7Z)-tetradecenoic acid + 0.0001 (9E)-tetradecenoic acid + 0.0001 (9Z,12Z,15Z,18Z)-TTA + 0.0001 (9Z,12Z,15Z,18Z,21Z)-TPA + 0.0001 10,13,16,19-docosatetraenoic acid + 0.0001 10,13,16-docosatriynoic acid + 0.0001 12,15,18,21-tetracosatetraenoic acid + 0.0001 13,16,19-docosatrienoic acid + 0.0001 7-palmitoleic acid + 0.0001 8,11-eicosadienoic acid + 0.0001 9-eicosenoic acid + 0.0001 9-heptadecylenic acid + 0.0017 adrenic acid + 0.0137 arachidonate + 0.0007 behenic acid + 0.0005 cerotic acid + 0.0001 cis-cetoleic acid + 0.0002 cis-erucic acid + 0.0001 cis-gondoic acid + 0.0001 cis-vaccenic acid + 0.0046 DHA + 0.0025 dihomo-gamma-linolenate + 0.0019 DPA + 0.0011 eicosanoate + 0.0001 elaidate + 0.002 EPA + 0.0048 gamma-linolenate + 0.0001 heneicosanoic acid + 0.0034 lauric acid + 0.0012 lignocerate + 0.071 linoleate + 0.0005 linolenate + 0.0056 margaric acid + 0.0005 mead acid + 0.0283 myristic acid + 0.0003 nervonic acid + 0.0001 nonadecylic acid + 0.3746 oleate + 0.0001 omega-3-arachidonic acid + 0.2949 palmitate + 0.0686 palmitolate + 0.003 pentadecylic acid + 0.0001 physeteric acid + 0.1031 stearate + 0.0001 stearidonic acid + 0.0002 tricosanoic acid + 0.0001 tridecylic acid + 0.0001 ximenic acid  (extracellular)

1535. MAR00240
   (10Z)-heptadecenoic acid [extracellular] -> (10Z)-heptadecenoic acid [cytosol]
   Genes: SLC27A6 or FABP3 or SLC27A1 or CD36 or SLC27A3 or FABP2 or FABP1 or FABP7 or FABP5 or SLC27A4 or FABP6 or FABP4 or FABP12 or FABP9

1536. MAR00243
   (10Z)-heptadecenoic acid [cytosol] + ATP [cytosol] + H2O [cytosol] -> (10Z)-heptadecenoic acid [extracellular] + ADP [cytosol] + H+ [cytosol] + Pi [cytosol]
   Genes: ABCA1

1537. MAR00428
   (11Z,14Z)-eicosadienoic acid [extracellular] -> (11Z,14Z)-eicosadienoic acid [cytosol]
   Genes: SLC27A6 or FABP3 or SLC27A1 or CD36 or SLC27A3 or FABP2 or FABP1 or FABP7 or FABP5 or SLC27A4 or FABP6 or FABP4 or FABP12 or FABP9

1538. MAR00431
   (11Z,14Z)-eicosadienoic acid [cytosol] + ATP [cytosol] + H2O [cytosol] -> (11Z,14Z)-eicosadienoic acid [extracellular] + ADP [cytosol] + H+ [cytosol] + Pi [cytosol]
   Genes: ABCA1

1539. MAR00380
   (11Z,14Z,17Z)-eicosatrienoic acid [extracellular] -> (11Z,14Z,17Z)-eicosatrienoic acid [cytosol]
   Genes: SLC27A6 or FABP3 or SLC27A1 or CD36 or SLC27A3 or FABP2 or FABP1 or FABP7 or FABP5 or SLC27A4 or FABP6 or FABP4 or FABP12 or FABP9

1540. MAR00383
   (11Z,14Z,17Z)-eicosatrienoic acid [cytosol] + ATP [cytosol] + H2O [cytosol] -> (11Z,14Z,17Z)-eicosatrienoic acid [extracellular] + ADP [cytosol] + H+ [cytosol] + Pi [cytosol]
   Genes: ABCA1

1541. MAR00288
   (13Z)-eicosenoic acid [extracellular] -> (13Z)-eicosenoic acid [cytosol]
   Genes: SLC27A6 or FABP3 or SLC27A1 or CD36 or SLC27A3 or FABP2 or FABP1 or FABP7 or FABP5 or SLC27A4 or FABP6 or FABP4 or FABP12 or FABP9

1542. MAR00291
   (13Z)-eicosenoic acid [cytosol] + ATP [cytosol] + H2O [cytosol] -> (13Z)-eicosenoic acid [extracellular] + ADP [cytosol] + H+ [cytosol] + Pi [cytosol]
   Genes: ABCA1

1543. MAR00254
   (13Z)-octadecenoic acid [extracellular] -> (13Z)-octadecenoic acid [cytosol]
   Genes: SLC27A6 or FABP3 or SLC27A1 or CD36 or SLC27A3 or FABP2 or FABP1 or FABP7 or FABP5 or SLC27A4 or FABP6 or FABP4 or FABP12 or FABP9

1544. MAR00257
   (13Z)-octadecenoic acid [cytosol] + ATP [cytosol] + H2O [cytosol] -> (13Z)-octadecenoic acid [extracellular] + ADP [cytosol] + H+ [cytosol] + Pi [cytosol]
   Genes: ABCA1

1545. MAR00432
   (13Z,16Z)-docosadienoic acid [extracellular] -> (13Z,16Z)-docosadienoic acid [cytosol]
   Genes: SLC27A6 or FABP3 or SLC27A1 or CD36 or SLC27A3 or FABP2 or FABP1 or FABP7 or FABP5 or SLC27A4 or FABP6 or FABP4 or FABP12 or FABP9

1546. MAR00435
   (13Z,16Z)-docosadienoic acid [cytosol] + ATP [cytosol] + H2O [cytosol] -> (13Z,16Z)-docosadienoic acid [extracellular] + ADP [cytosol] + H+ [cytosol] + Pi [cytosol]
   Genes: ABCA1

1547. MAR00424
   (4Z,7Z,10Z,13Z,16Z)-DPA [extracellular] -> (4Z,7Z,10Z,13Z,16Z)-DPA [cytosol]
   Genes: SLC27A6 or FABP3 or SLC27A1 or CD36 or SLC27A3 or FABP2 or FABP1 or FABP7 or FABP5 or SLC27A4 or FABP6 or FABP4 or FABP12 or FABP9

1548. MAR00427
   (4Z,7Z,10Z,13Z,16Z)-DPA [cytosol] + ATP [cytosol] + H2O [cytosol] -> (4Z,7Z,10Z,13Z,16Z)-DPA [extracellular] + ADP [cytosol] + H+ [cytosol] + Pi [cytosol]
   Genes: ABCA1

1549. MAR00274
   (6Z,9Z)-octadecadienoic acid [extracellular] -> (6Z,9Z)-octadecadienoic acid [cytosol]
   Genes: SLC27A6 or FABP3 or SLC27A1 or CD36 or SLC27A3 or FABP2 or FABP1 or FABP7 or FABP5 or SLC27A4 or FABP6 or FABP4 or FABP12 or FABP9

1550. MAR00277
   (6Z,9Z)-octadecadienoic acid [cytosol] + ATP [cytosol] + H2O [cytosol] -> (6Z,9Z)-octadecadienoic acid [extracellular] + ADP [cytosol] + H+ [cytosol] + Pi [cytosol]
   Genes: ABCA1

1551. MAR00420
   (6Z,9Z,12Z,15Z,18Z)-TPA [extracellular] -> (6Z,9Z,12Z,15Z,18Z)-TPA [cytosol]
   Genes: SLC27A6 or FABP3 or SLC27A1 or CD36 or SLC27A3 or FABP2 or FABP1 or FABP7 or FABP5 or SLC27A4 or FABP6 or FABP4 or FABP12 or FABP9

1552. MAR00423
   (6Z,9Z,12Z,15Z,18Z)-TPA [cytosol] + ATP [cytosol] + H2O [cytosol] -> (6Z,9Z,12Z,15Z,18Z)-TPA [extracellular] + ADP [cytosol] + H+ [cytosol] + Pi [cytosol]
   Genes: ABCA1

1553. MAR00372
   (6Z,9Z,12Z,15Z,18Z,21Z)-THA [extracellular] -> (6Z,9Z,12Z,15Z,18Z,21Z)-THA [cytosol]
   Genes: SLC27A6 or FABP3 or SLC27A1 or CD36 or SLC27A3 or FABP2 or FABP1 or FABP7 or FABP5 or SLC27A4 or FABP6 or FABP4 or FABP12 or FABP9

1554. MAR00375
   (6Z,9Z,12Z,15Z,18Z,21Z)-THA [cytosol] + ATP [cytosol] + H2O [cytosol] -> (6Z,9Z,12Z,15Z,18Z,21Z)-THA [extracellular] + ADP [cytosol] + H+ [cytosol] + Pi [cytosol]
   Genes: ABCA1

1555. MAR00270
   (7Z)-octadecenoic acid [extracellular] -> (7Z)-octadecenoic acid [cytosol]
   Genes: SLC27A6 or FABP3 or SLC27A1 or CD36 or SLC27A3 or FABP2 or FABP1 or FABP7 or FABP5 or SLC27A4 or FABP6 or FABP4 or FABP12 or FABP9

1556. MAR00273
   (7Z)-octadecenoic acid [cytosol] + ATP [cytosol] + H2O [cytosol] -> (7Z)-octadecenoic acid [extracellular] + ADP [cytosol] + H+ [cytosol] + Pi [cytosol]
   Genes: ABCA1

1557. MAR00203
   (7Z)-tetradecenoic acid [extracellular] -> (7Z)-tetradecenoic acid [cytosol]
   Genes: SLC27A6 or FABP3 or SLC27A1 or CD36 or SLC27A3 or FABP2 or FABP1 or FABP7 or FABP5 or SLC27A4 or FABP6 or FABP4 or FABP12 or FABP9

1558. MAR00207
   (7Z)-tetradecenoic acid [cytosol] + ATP [cytosol] + H2O [cytosol] -> (7Z)-tetradecenoic acid [extracellular] + ADP [cytosol] + H+ [cytosol] + Pi [cytosol]
   Genes: ABCA1

1559. MAR00199
   (9E)-tetradecenoic acid [extracellular] -> (9E)-tetradecenoic acid [cytosol]
   Genes: SLC27A6 or FABP3 or SLC27A1 or CD36 or SLC27A3 or FABP2 or FABP1 or FABP7 or FABP5 or SLC27A4 or FABP6 or FABP4 or FABP12 or FABP9

1560. MAR00202
   (9E)-tetradecenoic acid [cytosol] + ATP [cytosol] + H2O [cytosol] -> (9E)-tetradecenoic acid [extracellular] + ADP [cytosol] + H+ [cytosol] + Pi [cytosol]
   Genes: ABCA1

1561. MAR00416
   (9Z,12Z,15Z,18Z)-TTA [extracellular] -> (9Z,12Z,15Z,18Z)-TTA [cytosol]
   Genes: SLC27A6 or FABP3 or SLC27A1 or CD36 or SLC27A3 or FABP2 or FABP1 or FABP7 or FABP5 or SLC27A4 or FABP6 or FABP4 or FABP12 or FABP9

1562. MAR00419
   (9Z,12Z,15Z,18Z)-TTA [cytosol] + ATP [cytosol] + H2O [cytosol] -> (9Z,12Z,15Z,18Z)-TTA [extracellular] + ADP [cytosol] + H+ [cytosol] + Pi [cytosol]
   Genes: ABCA1

1563. MAR00368
   (9Z,12Z,15Z,18Z,21Z)-TPA [extracellular] -> (9Z,12Z,15Z,18Z,21Z)-TPA [cytosol]
   Genes: SLC27A6 or FABP3 or SLC27A1 or CD36 or SLC27A3 or FABP2 or FABP1 or FABP7 or FABP5 or SLC27A4 or FABP6 or FABP4 or FABP12 or FABP9

1564. MAR00371
   (9Z,12Z,15Z,18Z,21Z)-TPA [cytosol] + ATP [cytosol] + H2O [cytosol] -> (9Z,12Z,15Z,18Z,21Z)-TPA [extracellular] + ADP [cytosol] + H+ [cytosol] + Pi [cytosol]
   Genes: ABCA1

1565. MAR00388
   10,13,16,19-docosatetraenoic acid [extracellular] -> 10,13,16,19-docosatetraenoic acid [cytosol]
   Genes: SLC27A6 or FABP3 or SLC27A1 or CD36 or SLC27A3 or FABP2 or FABP1 or FABP7 or FABP5 or SLC27A4 or FABP6 or FABP4 or FABP12 or FABP9

1566. MAR00391
   10,13,16,19-docosatetraenoic acid [cytosol] + ATP [cytosol] + H2O [cytosol] -> 10,13,16,19-docosatetraenoic acid [extracellular] + ADP [cytosol] + H+ [cytosol] + Pi [cytosol]
   Genes: ABCA1

1567. MAR00436
   10,13,16-docosatriynoic acid [extracellular] -> 10,13,16-docosatriynoic acid [cytosol]
   Genes: SLC27A6 or FABP3 or SLC27A1 or CD36 or SLC27A3 or FABP2 or FABP1 or FABP7 or FABP5 or SLC27A4 or FABP6 or FABP4 or FABP12 or FABP9

1568. MAR00439
   10,13,16-docosatriynoic acid [cytosol] + ATP [cytosol] + H2O [cytosol] -> 10,13,16-docosatriynoic acid [extracellular] + ADP [cytosol] + H+ [cytosol] + Pi [cytosol]
   Genes: ABCA1

1569. MAR00392
   12,15,18,21-tetracosatetraenoic acid [extracellular] -> 12,15,18,21-tetracosatetraenoic acid [cytosol]
   Genes: SLC27A6 or FABP3 or SLC27A1 or CD36 or SLC27A3 or FABP2 or FABP1 or FABP7 or FABP5 or SLC27A4 or FABP6 or FABP4 or FABP12 or FABP9

1570. MAR00395
   12,15,18,21-tetracosatetraenoic acid [cytosol] + ATP [cytosol] + H2O [cytosol] -> 12,15,18,21-tetracosatetraenoic acid [extracellular] + ADP [cytosol] + H+ [cytosol] + Pi [cytosol]
   Genes: ABCA1

1571. MAR00384
   13,16,19-docosatrienoic acid [extracellular] -> 13,16,19-docosatrienoic acid [cytosol]
   Genes: SLC27A6 or FABP3 or SLC27A1 or CD36 or SLC27A3 or FABP2 or FABP1 or FABP7 or FABP5 or SLC27A4 or FABP6 or FABP4 or FABP12 or FABP9

1572. MAR00387
   13,16,19-docosatrienoic acid [cytosol] + ATP [cytosol] + H2O [cytosol] -> 13,16,19-docosatrienoic acid [extracellular] + ADP [cytosol] + H+ [cytosol] + Pi [cytosol]
   Genes: ABCA1

1573. MAR00232
   7-palmitoleic acid [extracellular] -> 7-palmitoleic acid [cytosol]
   Genes: SLC27A6 or FABP3 or SLC27A1 or CD36 or SLC27A3 or FABP2 or FABP1 or FABP7 or FABP5 or SLC27A4 or FABP6 or FABP4 or FABP12 or FABP9

1574. MAR00235
   7-palmitoleic acid [cytosol] + ATP [cytosol] + H2O [cytosol] -> 7-palmitoleic acid [extracellular] + ADP [cytosol] + H+ [cytosol] + Pi [cytosol]
   Genes: ABCA1

1575. MAR00300
   8,11-eicosadienoic acid [extracellular] -> 8,11-eicosadienoic acid [cytosol]
   Genes: SLC27A6 or FABP3 or SLC27A1 or CD36 or SLC27A3 or FABP2 or FABP1 or FABP7 or FABP5 or SLC27A4 or FABP6 or FABP4 or FABP12 or FABP9

1576. MAR00303
   8,11-eicosadienoic acid [cytosol] + ATP [cytosol] + H2O [cytosol] -> 8,11-eicosadienoic acid [extracellular] + ADP [cytosol] + H+ [cytosol] + Pi [cytosol]
   Genes: ABCA1

1577. MAR00296
   9-eicosenoic acid [extracellular] -> 9-eicosenoic acid [cytosol]
   Genes: SLC27A6 or FABP3 or SLC27A1 or CD36 or SLC27A3 or FABP2 or FABP1 or FABP7 or FABP5 or SLC27A4 or FABP6 or FABP4 or FABP12 or FABP9

1578. MAR00299
   9-eicosenoic acid [cytosol] + ATP [cytosol] + H2O [cytosol] -> 9-eicosenoic acid [extracellular] + ADP [cytosol] + H+ [cytosol] + Pi [cytosol]
   Genes: ABCA1

1579. MAR00244
   9-heptadecylenic acid [extracellular] -> 9-heptadecylenic acid [cytosol]
   Genes: SLC27A6 or FABP3 or SLC27A1 or CD36 or SLC27A3 or FABP2 or FABP1 or FABP7 or FABP5 or SLC27A4 or FABP6 or FABP4 or FABP12 or FABP9

1580. MAR00247
   9-heptadecylenic acid [cytosol] + ATP [cytosol] + H2O [cytosol] -> 9-heptadecylenic acid [extracellular] + ADP [cytosol] + H+ [cytosol] + Pi [cytosol]
   Genes: ABCA1

1581. MAR00412
   adrenic acid [extracellular] -> adrenic acid [cytosol]
   Genes: SLC27A6 or FABP3 or SLC27A1 or CD36 or SLC27A3 or FABP2 or FABP1 or FABP7 or FABP5 or SLC27A4 or FABP6 or FABP4 or FABP12 or FABP9

1582. MAR00415
   adrenic acid [cytosol] + ATP [cytosol] + H2O [cytosol] -> ADP [cytosol] + adrenic acid [extracellular] + H+ [cytosol] + Pi [cytosol]
   Genes: ABCA1

1583. MAR08944, EC 6.2.1.-
   adrenic acid [extracellular] + Na+ [extracellular] -> adrenic acid [cytosol] + Na+ [cytosol]
   Genes: SLC27A6 or SLC27A1 or SLC27A3 or SLC27A4

1584. MAR00312
   behenic acid [extracellular] -> behenic acid [cytosol]
   Genes: SLC27A6 or FABP3 or SLC27A1 or CD36 or SLC27A3 or FABP2 or FABP1 or FABP7 or FABP5 or SLC27A4 or FABP6 or FABP4 or FABP12 or FABP9

1585. MAR00317
   ATP [cytosol] + behenic acid [cytosol] + H2O [cytosol] -> ADP [cytosol] + behenic acid [extracellular] + H+ [cytosol] + Pi [cytosol]
   Genes: ABCA1

1586. MAR00340
   cerotic acid [extracellular] -> cerotic acid [cytosol]
   Genes: SLC27A6 or FABP3 or SLC27A1 or CD36 or SLC27A3 or FABP2 or FABP1 or FABP7 or FABP5 or SLC27A4 or FABP6 or FABP4 or FABP12 or FABP9

1587. MAR00343
   ATP [cytosol] + cerotic acid [cytosol] + H2O [cytosol] -> ADP [cytosol] + cerotic acid [extracellular] + H+ [cytosol] + Pi [cytosol]
   Genes: ABCA1

1588. MAR00322
   cis-cetoleic acid [extracellular] -> cis-cetoleic acid [cytosol]
   Genes: SLC27A6 or FABP3 or SLC27A1 or CD36 or SLC27A3 or FABP2 or FABP1 or FABP7 or FABP5 or SLC27A4 or FABP6 or FABP4 or FABP12 or FABP9

1589. MAR00325
   ATP [cytosol] + cis-cetoleic acid [cytosol] + H2O [cytosol] -> ADP [cytosol] + cis-cetoleic acid [extracellular] + H+ [cytosol] + Pi [cytosol]
   Genes: ABCA1

1590. MAR00318
   cis-erucic acid [extracellular] -> cis-erucic acid [cytosol]
   Genes: SLC27A6 or FABP3 or SLC27A1 or CD36 or SLC27A3 or FABP2 or FABP1 or FABP7 or FABP5 or SLC27A4 or FABP6 or FABP4 or FABP12 or FABP9

1591. MAR00321
   ATP [cytosol] + cis-erucic acid [cytosol] + H2O [cytosol] -> ADP [cytosol] + cis-erucic acid [extracellular] + H+ [cytosol] + Pi [cytosol]
   Genes: ABCA1

1592. MAR00292
   cis-gondoic acid [extracellular] -> cis-gondoic acid [cytosol]
   Genes: SLC27A6 or FABP3 or SLC27A1 or CD36 or SLC27A3 or FABP2 or FABP1 or FABP7 or FABP5 or SLC27A4 or FABP6 or FABP4 or FABP12 or FABP9

1593. MAR00295
   ATP [cytosol] + cis-gondoic acid [cytosol] + H2O [cytosol] -> ADP [cytosol] + cis-gondoic acid [extracellular] + H+ [cytosol] + Pi [cytosol]
   Genes: ABCA1

1594. Transport of 11-Cis-Eicosenoate, Active
   ATP [cytosol] + cis-gondoic acid [extracellular] + H2O [cytosol] -> ADP [cytosol] + cis-gondoic acid [cytosol] + H+ [cytosol] + Pi [cytosol]
   Genes: SLC27A5 or SLC27A6 or SLC27A1 or SLC27A2 or SLC27A3 or SLC27A4
   Evidence: PMID 16868315, 17901542, 16357361, 17495600

1595. MAR00258
   cis-vaccenic acid [extracellular] -> cis-vaccenic acid [cytosol]
   Genes: SLC27A6 or FABP3 or SLC27A1 or CD36 or SLC27A3 or FABP2 or FABP1 or FABP7 or FABP5 or SLC27A4 or FABP6 or FABP4 or FABP12 or FABP9

1596. MAR00261
   ATP [cytosol] + cis-vaccenic acid [cytosol] + H2O [cytosol] -> ADP [cytosol] + cis-vaccenic acid [extracellular] + H+ [cytosol] + Pi [cytosol]
   Genes: ABCA1

1597. MAR00376
   DHA [extracellular] -> DHA [cytosol]
   Genes: SLC27A6 or FABP3 or SLC27A1 or CD36 or SLC27A3 or FABP2 or FABP1 or FABP7 or FABP5 or SLC27A4 or FABP6 or FABP4 or FABP12 or FABP9

1598. MAR00379
   ATP [cytosol] + DHA [cytosol] + H2O [cytosol] -> ADP [cytosol] + DHA [extracellular] + H+ [cytosol] + Pi [cytosol]
   Genes: ABCA1

1599. MAR08945, EC 6.2.1.-
   DHA [extracellular] + Na+ [extracellular] -> DHA [cytosol] + Na+ [cytosol]
   Genes: SLC27A6 or SLC27A1 or SLC27A3 or SLC27A4

1600. MAR00364
   DPA [extracellular] -> DPA [cytosol]
   Genes: SLC27A6 or FABP3 or SLC27A1 or CD36 or SLC27A3 or FABP2 or FABP1 or FABP7 or FABP5 or SLC27A4 or FABP6 or FABP4 or FABP12 or FABP9

1601. MAR00367
   ATP [cytosol] + DPA [cytosol] + H2O [cytosol] -> ADP [cytosol] + DPA [extracellular] + H+ [cytosol] + Pi [cytosol]
   Genes: ABCA1

1602. MAR00282
   eicosanoate [extracellular] -> eicosanoate [cytosol]
   Genes: SLC27A6 or FABP3 or SLC27A1 or CD36 or SLC27A3 or FABP2 or FABP1 or FABP7 or FABP5 or SLC27A4 or FABP6 or FABP4 or FABP12 or FABP9

1603. MAR00287
   ATP [cytosol] + eicosanoate [cytosol] + H2O [cytosol] -> ADP [cytosol] + eicosanoate [extracellular] + H+ [cytosol] + Pi [cytosol]
   Genes: ABCA1

1604. MAR08942, EC 6.2.1.-
   eicosanoate [extracellular] + Na+ [extracellular] -> eicosanoate [cytosol] + Na+ [cytosol]
   Genes: SLC27A6 or SLC27A1 or SLC27A3 or SLC27A4

1605. Uptake of Arachidate
   ATP [cytosol] + CoA [cytosol] + eicosanoate [extracellular] -> AMP [cytosol] + eicosanoyl-CoA [cytosol] + PPi [cytosol]
   Evidence: PMID 10518211, 20086080, 12856180, 26635907

1606. Fatty Acid Intracellular Transport
   eicosanoyl-CoA [cytosol] <-> eicosanoyl-CoA [peroxisome]

1607. MAR00266
   elaidate [extracellular] -> elaidate [cytosol]
   Genes: SLC27A6 or FABP3 or SLC27A1 or CD36 or SLC27A3 or FABP2 or FABP1 or FABP7 or FABP5 or SLC27A4 or FABP6 or FABP4 or FABP12 or FABP9
   Evidence: PMID 12856180, 12883891, 11023036, 1554704, 18021224, 4553030, 793184, 8725559, 8781017, 12739169

1608. MAR00269
   ATP [cytosol] + elaidate [cytosol] + H2O [cytosol] -> ADP [cytosol] + elaidate [extracellular] + H+ [cytosol] + Pi [cytosol]
   Genes: ABCA1
   Evidence: PMID 16858612

1609. MAR00360
   EPA [extracellular] -> EPA [cytosol]
   Genes: SLC27A6 or FABP3 or SLC27A1 or CD36 or SLC27A3 or FABP2 or FABP1 or FABP7 or FABP5 or SLC27A4 or FABP6 or FABP4 or FABP12 or FABP9

1610. MAR00363
   ATP [cytosol] + EPA [cytosol] + H2O [cytosol] -> ADP [cytosol] + EPA [extracellular] + H+ [cytosol] + Pi [cytosol]
   Genes: ABCA1

1611. MAR02575
   EPA [cytosol] <-> EPA [peroxisome]

1612. MAR02564
   EPA [cytosol] <-> EPA [nucleus]

1613. MAR02585, EC 1.14.99.1
   EPA + H+ + NADPH + O2 -> (18R)-HEPE + H2O + NADP+  (cytosol)
   Genes: PTGS2 or PTGS1

1614. Transport (ATP-Dependent) into Extracellular Space, EC 3.6.3.44
   (18R)-HEPE [cytosol] + ATP [cytosol] + H2O [cytosol] -> ADP [cytosol] + H+ [cytosol] + Pi [cytosol] + (18R)-HEPE [extracellular]
   Genes: ABCC1 or ABCC4
   Evidence: PMID 18353444, 23945567

1615. MAR02569
   EPA [cytosol] <-> EPA [endoplasmic reticulum]

1616. MAR00308
   heneicosanoic acid [extracellular] -> heneicosanoic acid [cytosol]
   Genes: SLC27A6 or FABP3 or SLC27A1 or CD36 or SLC27A3 or FABP2 or FABP1 or FABP7 or FABP5 or SLC27A4 or FABP6 or FABP4 or FABP12 or FABP9

1617. MAR00311
   ATP [cytosol] + H2O [cytosol] + heneicosanoic acid [cytosol] -> ADP [cytosol] + H+ [cytosol] + heneicosanoic acid [extracellular] + Pi [cytosol]
   Genes: ABCA1

1618. MAR00187
   lauric acid [extracellular] -> lauric acid [cytosol]
   Genes: SLC27A6 or FABP3 or SLC27A1 or CD36 or SLC27A3 or FABP2 or FABP1 or FABP7 or FABP5 or SLC27A4 or FABP6 or FABP4 or FABP12 or FABP9
   Evidence: PMID 12856180, 12883891, 11023036, 1554704, 18021224, 4553030, 793184, 8725559, 8781017, 12739169

1619. MAR00190
   ATP [cytosol] + H2O [cytosol] + lauric acid [cytosol] -> ADP [cytosol] + H+ [cytosol] + lauric acid [extracellular] + Pi [cytosol]
   Genes: CA12 or CA2 or CA9 or CA14 or CA6 or CA1 or NAE1 or CA3 or ABCA1 or AP1G1 or CA4 or CA7 or CA5B or CA5A or CA13
   Evidence: PMID 16858612

1620. MAR00330
   lignocerate [extracellular] -> lignocerate [cytosol]
   Genes: SLC27A6 or FABP3 or SLC27A1 or CD36 or SLC27A3 or FABP2 or FABP1 or FABP7 or FABP5 or SLC27A4 or FABP6 or FABP4 or FABP12 or FABP9
   Evidence: PMID 12856180, 12883891, 11023036, 1554704, 18021224, 4553030, 793184, 8725559, 8781017, 12739169

1621. MAR00335
   ATP [cytosol] + H2O [cytosol] + lignocerate [cytosol] -> ADP [cytosol] + H+ [cytosol] + lignocerate [extracellular] + Pi [cytosol]
   Genes: ABCA1
   Evidence: PMID 16858612

1622. MAR08946, EC 6.2.1.-
   lignocerate [extracellular] + Na+ [extracellular] -> lignocerate [cytosol] + Na+ [cytosol]
   Genes: SLC27A6 or SLC27A1 or SLC27A3 or SLC27A4

1623. Lignocerate Transport by FATP
   ATP [cytosol] + CoA [cytosol] + lignocerate [extracellular] -> AMP [cytosol] + PPi [cytosol] + tetracosanoyl-CoA [cytosol]
   Genes: SLC27A1 or SLC27A2

1624. MAR03019
   tetracosanoyl-CoA [cytosol] <-> tetracosanoyl-CoA [peroxisome]
   Genes: ABCD1

1625. Transport of Lignocericyl Coenzyme A from Cytosol to Peroxisome.
   ATP [cytosol] + H2O [cytosol] + tetracosanoyl-CoA [cytosol] -> ADP [cytosol] + H+ [cytosol] + Pi [cytosol] + tetracosanoyl-CoA [peroxisome]
   Genes: ABCD1 and ABCD2
   Evidence: PMID 17039367, 11248239, 18854420

1626. MAR00396
   linoleate [extracellular] -> linoleate [cytosol]
   Genes: SLC27A6 or FABP3 or SLC27A1 or CD36 or SLC27A3 or FABP2 or FABP1 or FABP7 or FABP5 or SLC27A4 or FABP6 or FABP4 or FABP12 or FABP9
   Evidence: PMID 12883891, 12856180, 11023036, 1554704, 18021224, 4553030, 793184, 8725559, 8781017, 12739169

1627. MAR00399
   ATP [cytosol] + H2O [cytosol] + linoleate [cytosol] -> ADP [cytosol] + H+ [cytosol] + linoleate [extracellular] + Pi [cytosol]
   Genes: ABCA1
   Evidence: PMID 16858612

1628. Uptake of Linoleic Acid
   ATP [cytosol] + CoA [cytosol] + linoleate [extracellular] -> AMP [cytosol] + linoleoyl-CoA [cytosol] + PPi [cytosol]
   Genes: SLC27A4
   Evidence: PMID 10518211, 20086080, 12856180, 26635907

1629. MAR03013
   ATP [cytosol] + H2O [cytosol] + linoleoyl-CoA [cytosol] -> ADP [cytosol] + H+ [cytosol] + linoleoyl-CoA [peroxisome] + Pi [cytosol]
   Genes: IDH3G or PDZD4 or ABCD1 or SLC6A8 or PNCK or SRPK3 or BCAP31
   Evidence: PMID 18619829

1630. Transport Reaction, EC 2.3.1.15
   linoleoyl-CoA [cytosol] <-> linoleoyl-CoA [endoplasmic reticulum]
   Evidence: PMID 17466261

1631. MAR00236
   margaric acid [extracellular] -> margaric acid [cytosol]
   Genes: SLC27A6 or FABP3 or SLC27A1 or CD36 or SLC27A3 or FABP2 or FABP1 or FABP7 or FABP5 or SLC27A4 or FABP6 or FABP4 or FABP12 or FABP9

1632. MAR00239
   ATP [cytosol] + H2O [cytosol] + margaric acid [cytosol] -> ADP [cytosol] + H+ [cytosol] + margaric acid [extracellular] + Pi [cytosol]
   Genes: ABCA1

1633. MAR00304
   mead acid [extracellular] -> mead acid [cytosol]
   Genes: SLC27A6 or FABP3 or SLC27A1 or CD36 or SLC27A3 or FABP2 or FABP1 or FABP7 or FABP5 or SLC27A4 or FABP6 or FABP4 or FABP12 or FABP9

1634. MAR00307
   ATP [cytosol] + H2O [cytosol] + mead acid [cytosol] -> ADP [cytosol] + H+ [cytosol] + mead acid [extracellular] + Pi [cytosol]
   Genes: ABCA1

1635. MAR00195
   myristic acid [extracellular] -> myristic acid [cytosol]
   Genes: SLC27A6 or FABP3 or SLC27A1 or CD36 or SLC27A3 or FABP2 or FABP1 or FABP7 or FABP5 or SLC27A4 or FABP6 or FABP4 or FABP12 or FABP9
   Evidence: PMID 12856180, 12883891, 11023036, 1554704, 18021224, 4553030, 793184, 8725559, 8781017, 12739169

1636. MAR00198
   ATP [cytosol] + H2O [cytosol] + myristic acid [cytosol] -> ADP [cytosol] + H+ [cytosol] + myristic acid [extracellular] + Pi [cytosol]
   Genes: ABCA1
   Evidence: PMID 16858612

1637. Uptake of Hexadecanoate
   ATP [cytosol] + CoA [cytosol] + myristic acid [extracellular] -> AMP [cytosol] + myristoyl-CoA [cytosol] + PPi [cytosol]
   Evidence: PMID 10518211, 20086080, 12856180, 26635907

1638. MAR00017
   SMCFA-blood-pool -> 0.125 butyrate + 0.125 decanoic acid + 0.125 heptylic acid + 0.125 hexanoic acid + 0.125 nonanoic acid + 0.125 octanoic acid + 0.125 undecylic acid + 0.125 valeric acid  (extracellular)

1639. MAR00179
   decanoic acid [extracellular] <-> decanoic acid [cytosol]
   Genes: SLC27A6 or FABP3 or SLC27A1 or CD36 or SLC27A3 or FABP2 or FABP1 or FABP7 or FABP5 or SLC27A4 or FABP6 or FABP4 or FABP12 or FABP9
   Evidence: PMID 12856180, 12883891, 11023036, 1554704, 18021224, 4553030, 793184, 8725559, 8781017, 12739169

1640. ATP-Binding Cassette (ABC) Tcdb:3.A.1.211.1, EC 1.3.1.27
   ATP [cytosol] + decanoic acid [cytosol] + H2O [cytosol] -> ADP [cytosol] + decanoic acid [extracellular] + H+ [cytosol] + Pi [cytosol]
   Genes: ABCA1
   Evidence: PMID 16858612

1641. MAR00170
   heptylic acid [extracellular] <-> heptylic acid [cytosol]
   Genes: SLC27A6 or FABP3 or SLC27A1 or CD36 or SLC27A3 or FABP2 or FABP1 or FABP7 or FABP5 or SLC27A4 or FABP6 or FABP4 or FABP12 or FABP9

1642. MAR00167
   hexanoic acid [extracellular] <-> hexanoic acid [cytosol]
   Genes: SLC27A6 or FABP3 or SLC27A1 or CD36 or SLC27A3 or FABP2 or FABP1 or FABP7 or FABP5 or SLC27A4 or FABP6 or FABP4 or FABP12 or FABP9

1643. Transport of Hexanoate (N-C6:0), Mitochondrial
   hexanoic acid [mitochondria] <-> hexanoic acid [cytosol]

1644. Transport of Hexanoate (N-C6:0), Peroxisome
   hexanoic acid [peroxisome] <-> hexanoic acid [cytosol]

1645. MAR00176
   nonanoic acid [extracellular] <-> nonanoic acid [cytosol]
   Genes: SLC27A6 or FABP3 or SLC27A1 or CD36 or SLC27A3 or FABP2 or FABP1 or FABP7 or FABP5 or SLC27A4 or FABP6 or FABP4 or FABP12 or FABP9

1646. MAR00173
   octanoic acid [extracellular] <-> octanoic acid [cytosol]
   Genes: SLC27A6 or FABP3 or SLC27A1 or CD36 or SLC27A3 or FABP2 or FABP1 or FABP7 or FABP5 or SLC27A4 or FABP6 or FABP4 or FABP12 or FABP9

Subsystem: Transport reactions